Gut microbiome atlas model msp_0649: Ether lipid metabolism
Organism: Acidaminococcus sp. Marseille-P4266 (metagenomic species pangenome msp_0649)
3 reactions.
The model file names no subsystems; reactions are grouped by the subsystem or pathway that their identifiers have in BiGG, VMH, KEGG or MetaCyc, so a group may be only a fragment of its pathway.

- Acyl-CoA + 1-Alkyl-sn-glycero-3-phosphate → CoA + 2-Acyl-1-alkyl-sn-glycero-3-phosphate in the cytosol. Acetyl-CoA:1-alkyl-sn-glycero-3-phosphate 2-O-acetyltransferase (EC 2.3.1.51), no gene assigned.
- H2O + Plasmenylethanolamine → Carboxylic acid + H+ + 1-Alkenylglycerophosphoethanolamine in the cytosol. Plasmenylethanolamine 2-acylhydrolase (EC 3.1.1.4), no gene assigned.
- H2O + 1-Radyl-2-acyl-sn-glycero-3-phosphocholine → Carboxylic acid + H+ + 1-Alkyl-sn-glycero-3-phosphocholine in the cytosol. Plasmanylcholine 2-acylhydrolase (EC 3.1.1.4), no gene assigned.